One subsystem of GCA_900447045.1 (dienerlab/2026_strain_course), a genome-scale metabolic model of an organism or community that the file does not name: 8 reactions and 4 genes.

1. chitobiose N-acetylglucosaminohydrolase, EC 3.2.1.52
   H2O + Chitobiose -> 2 N-Acetyl-D-glucosamine  (cytosol)
   Genes: UAWH01000005_1_280 or UAWH01000015_1_128 or UAWH01000015_1_267 or UAWH01000018_1_247

2. beta-D-Galactosyl-1,4-beta-D-glucosylceramide N-acetylhexosaminohydrolase, EC 3.2.1.52
   H2O + GA2 -> LacCer + N-Acetyl-D-chondrosamine  (cytosol)
   Genes: UAWH01000005_1_280 or UAWH01000015_1_128 or UAWH01000015_1_267 or UAWH01000018_1_247

3. Trihexosylceramide N-acetylhexosaminohydrolase, EC 3.2.1.52
   H2O + Globoside -> N-Acetyl-D-chondrosamine + Trihexosylceramide  (cytosol)
   Genes: UAWH01000005_1_280 or UAWH01000015_1_128 or UAWH01000015_1_267 or UAWH01000018_1_247

4. N-Acetyl-D-galactosaminyl-(N-acetylneuraminyl)-D-galactosyl-D- glucosylceramide N-acetylhexosaminohydrolase, EC 3.2.1.52
   H2O + GM2 -> N-Acetyl-D-chondrosamine + GM3  (cytosol)
   Genes: UAWH01000005_1_280 or UAWH01000015_1_128 or UAWH01000015_1_267 or UAWH01000018_1_247

5. chitobiose N-acetylglucosaminohydrolase, EC 3.2.1.52
   H2O + Chitobiose -> 2 N-Acetyl-beta-D-glucosamine  (cytosol)
   Genes: UAWH01000005_1_280 or UAWH01000015_1_128 or UAWH01000015_1_267 or UAWH01000018_1_247

6. beta-D-Galactosyl-1,4-beta-D-glucosylceramide N-acetylhexosaminohydrolase, EC 3.2.1.52
   H2O + GA2 -> LacCer + N-Acetyl-beta-D-galactosamine  (cytosol)
   Genes: UAWH01000005_1_280 or UAWH01000015_1_128 or UAWH01000015_1_267 or UAWH01000018_1_247

7. Trihexosylceramide N-acetylhexosaminohydrolase, EC 3.2.1.52
   H2O + Globoside -> Trihexosylceramide + N-Acetyl-beta-D-galactosamine  (cytosol)
   Genes: UAWH01000005_1_280 or UAWH01000015_1_128 or UAWH01000015_1_267 or UAWH01000018_1_247

8. N-Acetyl-D-galactosaminyl-(N-acetylneuraminyl)-D-galactosyl-D- glucosylceramide N-acetylhexosaminohydrolase, EC 3.2.1.52
   H2O + GM2 -> GM3 + N-Acetyl-beta-D-galactosamine  (cytosol)
   Genes: UAWH01000005_1_280 or UAWH01000015_1_128 or UAWH01000015_1_267 or UAWH01000018_1_247

Genes: UAWH01000005_1_280, UAWH01000015_1_128, UAWH01000015_1_267, UAWH01000018_1_247

Subsystem: chitin degradation III (Serratia)